Thiamine metabolism in Staphylococcus aureus subsp aureus VRS8
Subsystem of AGORA2 Staphylococcus aureus subsp aureus VRS8, a genome-scale metabolic model of Staphylococcus aureus subsp aureus VRS8, version 2.01. It holds 12 reactions and 9 genes.

reaction | equation | compartment | EC | gene rule | PMID
AHMMPS: 4-amino-5-hydroxymethyl-2-methylpyrimidine synthetase | 5-amino-1-(5-phospho-D-ribosyl)imidazole + H2O → 4-Amino-5-hydroxymethyl-2-methylpyrimidine + glycolaldehyde + 0.5 O2 + phosphate | cytosol | - | - | -
HMPK1: hydroxymethylpyrimidine kinase (ATP) | 4-Amino-5-hydroxymethyl-2-methylpyrimidine + ATP → 4-Amino-2-methyl-5-phosphomethylpyrimidine + ADP + H+ | cytosol | 2.7.1.49 | MQO_RS14970 | -
PMPK: phosphomethylpyrimidine kinase | 4-Amino-2-methyl-5-phosphomethylpyrimidine + ATP → 2-Methyl-4-amino-5-hydroxymethylpyrimidine diphosphate + ADP | cytosol | 2.7.4.7 | 1116221.3.1853_18.peg | -
TMPPP: thiamine-phosphate diphosphorylase | 2-Methyl-4-amino-5-hydroxymethylpyrimidine diphosphate + 4-Methyl-5-(2-phosphoethyl)-thiazole + H+ → Diphosphate + Thiamin monophosphate | cytosol | 2.5.1.3 | MQO_RS14960 | -
THMP: Thiamin Phosphatase | H2O + Thiamin monophosphate → phosphate + Thiamin | cytosol | 3.1.3.1, 3.1.3.100, 3.1.3.2 | - | -
TMDPK: Thiamin Pyrophosphokinase (Ec 2.7.6.2) | ATP + Thiamin → AMP + H+ + Thiamine diphosphate | cytosol | 2.7.6.2 | MQO_RS10990 | -
TMN: thiaminase | H2O + Thiamin → 4-Amino-5-hydroxymethyl-2-methylpyrimidine + 4-Methyl-5-(2-hydroxyethyl)-thiazole + H+ | cytosol | 3.5.99.2 | MQO_RS14975 | -
HETZK: hydroxyethylthiazole kinase | 4-Methyl-5-(2-hydroxyethyl)-thiazole + ATP → 4-Methyl-5-(2-phosphoethyl)-thiazole + ADP + H+ | cytosol | 2.7.1.50 | MQO_RS14965 | -
TMPPP_1: Thiamine-phosphate diphosphorylase | 2-Methyl-4-amino-5-hydroxymethylpyrimidine diphosphate + 4-Methyl-5-[2-(phosphonooxy)ethyl]-1,3-thiazole-2-carboxylate + 2 H+ ⇌ CO2 + Diphosphate + Thiamin monophosphate | cytosol | - | 1116221.3.1851_5.peg | -
AMPMS2: 4-amino-2-methyl-5-phosphomethylpyrimidine synthetase | 5-amino-1-(5-phospho-D-ribosyl)imidazole + H2O + NAD+ → 4-Amino-2-methyl-5-phosphomethylpyrimidine + 2 Formate + 3 H+ + NADH | cytosol | - | - | -
THII: tRNA uracil 4-sulfurtransferase | Adenylyl-[ThiS protein] + S-sulfanylcysteine-[IscS protein] + NADPH ⇌ AMP + HS-[IscS protein] + NADP+ + Thiocarboxy-[ThiS protein] | cytosol | - | 1116221.3.1564_21.peg | -
THZPSN: thiazole phosphate synthesis | ATP + L-cysteine + 1-deoxy-D-xylulose 5-phosphate + L-tyrosine → 4-Hydroxy-benzyl alcohol + 4-Methyl-5-(2-phosphoethyl)-thiazole + L-alanine + AMP + CO2 + H2O + H+ + Diphosphate | cytosol | - | unknown genes and MQO_RS12950 | -